One subsystem of Model Exported from COBRA Toolbox (hongzhonglu/yeast_GEM_multi_omics_analysis), a genome-scale metabolic model of Saccharomyces cerevisiae S288C: 13 reactions and 14 genes.

1. 5-aminolevulinate synthase
   H+ + L-glycine + succinyl-CoA -> 5-aminolevulinate + CO2 + CoA  (cytoplasm)
   Genes: HEM1 [YDR232W]

2. porphobilinogen synthase
   2 5-aminolevulinate -> H+ + 2 H2O + porphobilinogen  (cytoplasm)
   Genes: HEM2 [YGL040C]

3. hydroxymethylbilane synthase
   H2O + 4 porphobilinogen -> 4 ammonium + preuroporphyrinogen  (cytoplasm)
   Genes: HEM3 [YDL205C]

4. uroporphyrinogen-III synthase
   preuroporphyrinogen -> H2O + uroporphyrinogen III  (cytoplasm)
   Genes: HEM4 [YOR278W]

5. uroporphyrinogen decarboxylase (uroporphyrinogen III)
   4 H+ + uroporphyrinogen III -> 4 CO2 + coproporphyrinogen III  (cytoplasm)
   Genes: HEM12 [YDR047W]

6. coproporphyrinogen oxidase (O2 required)
   coproporphyrinogen III + 2 H+ + oxygen -> 2 CO2 + 2 H2O + protoporphyrinogen  (cytoplasm)
   Genes: HEM13 [YDR044W]

7. protoporphyrinogen oxidase
   3 oxygen + 2 protoporphyrinogen -> 6 H2O + 2 protoporphyrin  (cytoplasm)
   Genes: HEM14 [YER014W]

8. ferrochelatase
   iron(2+) + protoporphyrin -> ferroheme b + 2 H+  (cytoplasm)
   Genes: HEM15 [YOR176W]

9. Heme O synthase
   farnesyl diphosphate + ferroheme b + H2O -> diphosphate + heme o  (cytoplasm)
   Genes: COX10 [YPL172C]

10. heme O monooxygenase
   heme o + NADH + oxygen -> H2O + heme a + NAD  (cytoplasm)
   Genes: COX15 [YER141W] or (ARH1 [YDR376W] and YAH1 [YPL252C])

11. sirohydrochlorin dehydrogenase
   NAD + precorrin-2 -> 2 H+ + NADH + sirohydrochlorin  (cytoplasm)
   Genes: MET8 [YBR213W]
   Note: model.S(601,765) curated (PR #222)

12. sirohydrochlorin ferrochetalase
   iron(2+) + sirohydrochlorin -> 2 H+ + siroheme  (cytoplasm)
   Genes: MET8 [YBR213W]
   Note: model.S(601,766) curated (PR #222)

13. Fe(II):NADP+ oxidoreductase
   NADPH + 2 iron(3+) <-> H+ + 2 iron(2+) + NADP(+)  (cytoplasm)
   Genes: FRE6 [YLL051C]
   Note: added after new annotation (PR #142)

Subsystem: Porphyrin and chlorophyll metabolism